pyrimidine deoxyribonucleotides biosynthesis from CTP in an organism or community that the file does not name
Subsystem of GCA_000010425.1 (dienerlab/2026_strain_course), a genome-scale metabolic model of an organism or community that the file does not name. It holds 9 reactions and 7 genes.

1. ATP phosphohydrolase (protein-secreting) (rxn00062_c0), EC 7.1.2.2
   H2O + ATP -> Phosphate + H+ + ADP  (cytosol)
   Genes: AP009256_1_1484 or AP009256_1_1642 or AP009256_1_199

2. ATP:5-hydroxymethyldeoxycytidylate phosphotransferase (rxn00108_c0), EC 2.7.4.12, 2.7.4.13, 2.7.4.9
   ADP + 2'-Deoxy-5-hydroxymethylcytidine-5'-diphosphate <-> H+ + ATP + 5-Hydroxymethyldeoxycytidylate  (cytosol)
   Genes: AP009256_1_171

3. dCDP nucleotidohydrolase (rxn01221_c0), EC 3.6.1.9, 3.6.1.12, 3.6.1.65
   H2O + dCDP -> Phosphate + 2 H+ + dCMP  (cytosol)
   Genes: AP009256_1_1469

4. ATP:(d)GMP phosphotransferase (rxn01509_c0), EC 2.7.4.12, 2.7.4.13, 2.7.4.9
   H+ + ATP + dGMP <-> ADP + dGDP  (cytosol)
   Genes: AP009256_1_171 or AP009256_1_558

5. ATP:dUMP phosphotransferase (rxn01517_c0), EC 2.7.4.12, 2.7.4.13, 2.7.4.9
   H+ + ATP + dUMP <-> ADP + dUDP  (cytosol)
   Genes: AP009256_1_171

6. 5,10-Methylenetetrahydrofolate:dUMP C-methyltransferase (rxn01520_c0), EC 2.1.1.45
   5-10-Methylenetetrahydrofolate + dUMP -> Dihydrofolate + dTMP  (cytosol)
   Genes: AP009256_1_399

7. ATP:dTMP phosphotransferase (rxn01513_c0), EC 2.7.4.12, 2.7.4.13, 2.7.4.9
   H+ + ATP + dTMP <-> ADP + dTDP  (cytosol)
   Genes: AP009256_1_171

8. TMDSf (rxn11007_c0), EC 2.1.1.45
   5-10-Methylenetetrahydrofolate + dUMP + FMNH2 <-> H+ + FMN + Tetrahydrofolate + dTMP  (cytosol)
   Genes: AP009256_1_399

9. ATP:deoxynucleoside-phosphate phosphotransferase (rxn06630_c0), EC 2.7.4.12, 2.7.4.13, 2.7.4.9
   ATP + Deoxynucleoside phosphate <-> ADP + Deoxynucleoside diphosphate  (cytosol)
   Genes: AP009256_1_171

Genes: AP009256_1_1484, AP009256_1_1642, AP009256_1_199, AP009256_1_171, AP009256_1_1469, AP009256_1_558, AP009256_1_399